One subsystem of AGORA2 Staphylococcus epidermidis BVS058A4, a genome-scale metabolic model of Staphylococcus epidermidis BVS058A4, version 2.01: 12 reactions and 14 genes.

- D-Erythrose 4-phosphate + H2O + Phosphoenolpyruvate → 2-Dehydro-3-deoxy-D-arabino-heptonate 7-phosphate + phosphate in the cytosol. 3-deoxy-D-arabino-heptulosonate 7-phosphate synthetase (EC 4.1.2.15), encoded by HMPREF9281_RS07075 and unknown genes.
- 2-Dehydro-3-deoxy-D-arabino-heptonate 7-phosphate → 3-Dehydroquinate + phosphate in the cytosol. 3-dehydroquinate synthase (EC 4.2.3.4), encoded by WP_002476780.1 or HMPREF9281_RS08275.
- 3-Dehydroquinate → 3-Dehydroshikimate + H2O in the cytosol. 3-dehydroquinate dehydratase, irreversible (EC 4.2.1.10), encoded by HMPREF9281_RS10860.
- 3-Dehydroshikimate + H+ + NADPH ⇌ NADP+ + Shikimate in the cytosol. shikimate dehydrogenase (EC 1.1.1.25), encoded by HMPREF9281_RS07670 or WP_002476864.1.
- ATP + Shikimate → ADP + H+ + Shikimate 5-phosphate in the cytosol. shikimate kinase (EC 2.7.1.71), encoded by 883130.3.827_1.peg.
- Phosphoenolpyruvate + Shikimate 5-phosphate ⇌ 5-O-(1-Carboxyvinyl)-3-phosphoshikimate + phosphate in the cytosol. 3-phosphoshikimate 1-carboxyvinyltransferase (EC 2.5.1.19), encoded by 883130.3.762.peg.
- 5-O-(1-Carboxyvinyl)-3-phosphoshikimate → chorismate + phosphate in the cytosol. chorismate synthase (EC 4.2.3.5), encoded by 883130.3.764_9.peg.
- chorismate → Prephenate in the cytosol. chorismate mutase (EC 5.4.99.5), encoded by 883130.3.1006_10.peg.
- L-Arogenate + Oxaloacetate ⇌ L-aspartate + Prephenate in the cytosol. L-arogenate:2-oxoglutarate aminotransferase (EC 2.6.1.57), encoded by 883130.3.121_17_20.peg or 883130.3.121_17_20.peg or 883130.3.1938_21.peg.
- H+ + Prephenate → CO2 + H2O + keto-phenylpyruvate in the cytosol. prephenate dehydratase (EC 4.2.1.51), encoded by 883130.3.1957_13.peg.
- 2-Oxoglutarate + D-Phenylalanine ⇌ D-Glutamate + keto-phenylpyruvate in the cytosol. D-Phenylalanine:2-oxoglutarate aminotransferase, encoded by dat [WP_001830829.1].
- 2-Oxoglutarate + L-phenylalanine ⇌ L-glutamate + keto-phenylpyruvate in the cytosol. Phenylalanine Transaminase (EC 2.6.1.1, 2.6.1.42, 2.6.1.5, 2.6.1.57, 2.6.1.58, 2.6.1.9), encoded by 883130.3.121_17_20.peg or 883130.3.121_17_20.peg or 883130.3.1938_21.peg.

Subsystem: Phenylalanine metabolism